Dechloromonas_aromatica_RCB_SEED_model (elenagasl/regolith-fertilization-models): Polycyclic aromatic hydrocarbon degradation
Organism: Dechloromonas aromatica RCB
4 reactions and 3 genes.
The model file names no subsystems; reactions are grouped by the subsystem or pathway that their identifiers have in BiGG, VMH, KEGG or MetaCyc, so a group may be only a fragment of its pathway.

reaction | equation | compartment | EC | gene rule | PMID
fluorene NADH oxygen oxidoreductase | NADH + O2 + H+ + Fluorene <=> H2O + NAD + 9-Fluorenol | cytosol_0 | 1.14.-.-, 1.14.12.-, 1.14.12.12 | fig|159087.6.peg.4055 | -
rxn03921 | H2O + NAD + 1-Hydroxy-2-naphthaldehyde <=> NADH + 2 H+ + 1-Hydroxy-2-naphthoate | cytosol_0 | 1.2.1.- | fig|159087.6.peg.863 | -
rxn07609 | H2O + 2-Hydroxy-6-oxo-6-(2-carboxyphenyl)-hexa-2,4-dienoate <=> H+ + Oxopent-4-enoate + Phthalate | cytosol_0 | 3.7.1.- | fig|159087.6.peg.1669 | -
2 formylbenzoate NAD plus oxidoreductase | H2O + NAD + o-Formylbenzoic acid <=> NADH + 2 H+ + Phthalate | cytosol_0 | 1.2.1.78 | fig|159087.6.peg.863 | -

Genes: fig|159087.6.peg.4055, fig|159087.6.peg.863, fig|159087.6.peg.1669